EMBL GEMs Leuconostoc pseudomesenteroides PS12: Alanine and Aspartate Metabolism
Organism: Leuconostoc pseudomesenteroides PS12
6 reactions and 6 genes.
The model file names no subsystems; reactions are grouped by the subsystem or pathway that their identifiers have in BiGG, VMH, KEGG or MetaCyc, so a group may be only a fragment of its pathway.

- L-Alanine <-> D-Alanine in the cytosol. Alanine racemase (EC 5.1.1.1), encoded by WP_004909931.1.
- 2-Oxoglutarate + L-Alanine <-> L-Glutamate + Pyruvate in the cytosol. L-alanine transaminase (EC 2.6.1.2), encoded by WP_036068712.1.
- 2-Oxoglutarate + L-Aspartate <-> L-Glutamate + Oxaloacetate in the cytosol. Aspartate transaminase (EC 2.6.1.1), encoded by WP_036068717.1.
- L-Asparagine + H2O -> L-Aspartate + Ammonium in the cytosol. L-asparaginase (EC 3.5.1.38), encoded by WP_036068365.1.
- L-Aspartate + ATP + L-Glutamine + H2O -> AMP + L-Asparagine + L-Glutamate + H+ + Diphosphate in the cytosol. Asparagine synthase (glutamine-hydrolysing) (EC 6.3.5.4), encoded by WP_004915977.1.
- L-Aspartate -> Fumarate + Ammonium in the cytosol. L-aspartase (EC 4.3.1.1), encoded by WP_004910981.1.